Biotin metabolism in Staphylococcus aureus subsp aureus 21262
Subsystem of AGORA2 Staphylococcus aureus subsp aureus 21262, a genome-scale metabolic model of Staphylococcus aureus subsp aureus 21262, version 2.01. It holds 5 reactions and 6 genes.

1. 8-amino-7-oxononanoate synthase, EC 2.3.1.47
   L-alanine + proton + Pimeloyl-CoA ⇌ 8-Amino-7-oxononanoate + Carbon dioxide + Coenzyme A  (cytosol)
   MetaNetX MNXR733

2. adenosylmethionine-8-amino-7-oxononanoate transaminase, EC 2.6.1.62
   8-Amino-7-oxononanoate + S-Adenosyl-L-methionine ⇌ S-Adenosyl-4-methylthio-2-oxobutanoate + 7,8-Diaminononanoate  (cytosol)
   Genes: 904745.3.896.peg
   MetaNetX MNXR700

3. dethiobiotin synthase, EC 6.3.3.3
   ATP + Carbon dioxide + 7,8-Diaminononanoate → ADP + Dethiobiotin + 3 proton + hydrogenphosphate  (cytosol)
   Genes: 904745.3.895.peg
   MetaNetX MNXR1455

4. Biotin synthase, EC 2.8.1.6
   S-Adenosyl-L-methionine + Dethiobiotin + Sulfur → Biotin + 5-Deoxyadenosine + proton + L-methionine  (cytosol)
   Genes: 904745.3.897.peg
   MetaNetX MNXR81823

5. biotin-carboxyl-carrier-protein:carbon-dioxide ligase (ADP-forming)
   Holocarboxylase (biotin covalent bound to Lys residue of apoC) + ATP + Bicarbonate → ADP + Carboxybiotin-carboxyl-carrier protein + proton + hydrogenphosphate  (cytosol)
   Genes: SA21262_RS10435 and SA21262_RS10440 and unknown gene and SA21262_RS09800

Genes: 904745.3.896.peg, SA21262_RS10435, SA21262_RS10440, SA21262_RS09800, 904745.3.897.peg, 904745.3.895.peg